De Novo Triacylglycerol Biosynthesis TG(18:2(9Z,12Z)/18:1(9Z)/20:5(5Z,8Z,11Z,14Z,17Z)) (SMP0167290)

Organism: Rattus norvegicus
Category: Metabolite Pathway / Metabolic
Propagated by homology from SMP0016096

Reactions among these elements
1. Dihydroxyacetone phosphate + NADH => Glycerol 3-phosphate + NAD; catalyst: Glycerol-3-phosphate dehydrogenase [NAD(+)], cytoplasmic
2. Linoleoyl-CoA + Glycerol 3-phosphate => Coenzyme A + LysoPA(18:2(9Z,12Z)/0:0); catalyst: Glycerol-3-phosphate acyltransferase (Gpat2), glycerol-3-phosphate acyltransferase
3. LysoPA(18:2(9Z,12Z)/0:0) + Oleoyl-CoA => Coenzyme A + PA(18:2(9Z,12Z)/18:1(9Z)); catalyst: 1-Acyl-sn-glycerol-3-phosphate acyltransferase
4. PA(18:2(9Z,12Z)/18:1(9Z)) + Water => DG(18:2(9Z,12Z)/18:1(9Z)/0:0) + Phosphate; catalyst: Phosphatidate phosphatase
5. DG(18:2(9Z,12Z)/18:1(9Z)/0:0) + Eicosapentaenoyl-CoA => TG(18:2(9Z,12Z)/18:1(9Z)/20:5(5Z,8Z,11Z,14Z,17Z))[iso6] + Coenzyme A; catalyst: Diacylglycerol O-acyltransferase

Proteins
Glycerol-3-phosphate dehydrogenase [NAD(+)], cytoplasmic (Gpd1, Q5I0F4)

Metabolites
Coenzyme A; DG(18:2(9Z,12Z)/18:1(9Z)/0:0); Dihydroxyacetone phosphate; Eicosapentaenoyl-CoA; Glycerol 3-phosphate; Hydrogen Ion; Linoleoyl-CoA; LysoPA(18:2(9Z,12Z)/0:0); NAD; NADH; Oleoyl-CoA; PA(18:2(9Z,12Z)/18:1(9Z)); Phosphate; TG(18:2(9Z,12Z)/18:1(9Z)/20:5(5Z,8Z,11Z,14Z,17Z))[iso6]; Water

Description
A triglyceride (TG, triacylglycerol, TAG, or triacylglyceride) is an ester derived from glycerol and three fatty acids. Triglycerides are the main constituents of body fat in humans and other animals, as well as vegetable fat. They are also present in the blood to enable the bidirectional transference of adipose fat and blood glucose from the liver, and are a major component of human skin oils. (Wikipedia) De novo biosynthesis of triglycerides is also known as the phosphatidic acid pathway, and it is mainly associated with the liver and adipose tissue. All membrane-localized enzymes are coloured dark green in the image. First, dihydroxyacetone phosphate (or glycerone phosphate) from glycolysis is used by the cytosolic enzyme glycerol-3-phosphate dehydrogenase [NAD(+)] to synthesize sn-glycerol 3-phosphate. Second, the mitochondrial outer membrane enzyme glycerol-3-phosphate acyltransferase esterifies an acyl-group to the sn-1 position of sn-glycerol 3-phosphate to form 1-acyl-sn-glycerol 3-phosphate (lysophosphatidic acid or LPA). The next three steps are localized to the endoplasmic reticulum membrane. The enzyme 1-acyl-sn-glycerol-3-phosphate acyltransferase converts LPA into phosphatidic acid (1,2-diacyl-sn-glycerol 3-phosphate) by esterifying an acyl-group to the sn-2 position of the glycerol backbone. Next, magnesium-dependent phosphatidate phosphatase catalyzes the conversion of phosphatidic acid into diacylglycerol. Last, the enzyme diacylglycerol O-acyltransferase synthesizes triacylglycerol from diacylglycerol and a fatty acyl-CoA.

References
PMID 15057822, PMID 22673903